One subsystem of Ecoli2011-iJO1366 (ankueken/network_reduction_by_balanced_complexes), a genome-scale metabolic model of an organism or community that the file does not name: 83 reactions.
The model file names no subsystems; reactions are grouped by the subsystem or pathway that their identifiers have in BiGG, VMH, KEGG or MetaCyc, so a group may be only a fragment of its pathway.

Boundary reactions, cytosol, leaves the system: 5'-deoxyribose; S-Adenosyl-4-methylthio-2-oxobutanoate.
Boundary reactions, extracellular space, leaves the system: 1,5-Diaminopentane; 4-Aminobutanoate; Acetate; Acetaldehyde; Adenine; Adenosine; 2-Oxoglutarate; D-Alanyl-D-alanine; Allantoin; Calcium; Cys Gly C5H10N2O3S; Citrate; Chloride; CO2; Co2+; Copper; Cytidine; Ethanolamine; Ethanol; Fe2+; Iron (Fe3+); Formate; D-Gluconate; Glycine; Glycerol; Glycerol 3-phosphate; Glycolate C2H3O3; Reduced glutathione; Guanine; H+; H2O; Hydrogen sulfide; Hypoxanthine; Indole; Inosine; Potassium; Methanol; Magnesium; Manganese; Molybdate; Sodium; Ammonium; Nickel; O2; Ornithine; Phosphate; Putrescine; Pyruvate; Selenate; Sulfate; Spermidine; Succinate; Thymine C5H6N2O2; Thymidine C10H14N2O5; Uracil; Urea CH4N2O; Uridine; Xanthine; Xanthosine; Zinc.
Boundary reactions, extracellular space, enters the system: Calcium; Chloride; CO2; Co2+; Copper; Fe2+; Iron (Fe3+); H+; H2O; Potassium; Magnesium; Manganese; Molybdate; Sodium; Ammonium; Nickel; O2; Phosphate; Selenate; Sulfate; Zinc.

Subsystem: Exchange/demand reaction